One subsystem of blankName (saracardoso/Metabolic_Models), a genome-scale metabolic model of Homo sapiens: 49 reactions and 16 genes.

- LacCer pool + UDP-N-acetylglucosamine => H+ + lc3Cer + UDP in the Golgi apparatus. MAR08275 (EC 2.4.1.206), encoded by B3GNT5.
- lc3Cer + UDP-galactose => H+ + lc4Cer + UDP in the Golgi apparatus. MAR08276 (EC 2.4.1.-), encoded by B3GALT5.
- GDP-L-fucose + lc4Cer => GDP + H+ + type I H glycolipid in the Golgi apparatus. MAR08262 (EC 2.4.1.69), encoded by FUT1 or FUT2. Closed in the default model.
- type I H glycolipid + UDP-N-acetyl-D-galactosamine => H+ + type I A glycolipid + UDP in the Golgi apparatus. MAR08263, encoded by ABO. Closed in the default model.
- GDP-L-fucose + type I A glycolipid => fucacgalfucgalacglcgalgluside heparan sulfate + GDP + H+ in the Golgi apparatus. MAR08264 (EC 2.4.1.65), encoded by FUT5 or FUT6 or FUT3. Closed in the default model.
- type I H glycolipid + UDP-galactose => H+ + type I B glycolipid + UDP in the Golgi apparatus. MAR08267 (EC 2.4.1.40), encoded by ABO. Closed in the default model.
- GDP-L-fucose + type I B glycolipid => fucgalfucgalacglcgalgluside heparan sulfate + GDP + H+ in the Golgi apparatus. MAR08268 (EC 2.4.1.65), encoded by FUT5 or FUT6 or FUT3. Closed in the default model.
- GDP-L-fucose + type I H glycolipid => GDP + glycolipid + H+ in the Golgi apparatus. MAR08271 (EC 2.4.1.65), encoded by FUT5 or FUT6 or FUT3. Closed in the default model.
- GDP-L-fucose + type I H glycolipid => GDP + H+ + Leb Glycolipid in the Golgi apparatus. Fucosyltransferase 3 (Galactoside 3 (4)-L-Fucosyltransferase, Lewis Blood Group Included) 1 (EC 2.4.1.65), encoded by FUT3. PMID 12424536, 12493760, 1977660. Closed in the default model.
- CMP-N-acetylneuraminate + lc4Cer => acngalacglcgalgluside heparan sulfate + CMP + H+ in the Golgi apparatus. MAR08318 (EC 2.4.99.6), encoded by ST3GAL4 or ST3GAL3.
- acngalacglcgalgluside heparan sulfate + GDP-L-fucose => GDP + H+ + IV3Neu5Ac,III4Fuc-Lc4Cer in the Golgi apparatus. MAR08319, encoded by FUT3.
- lc3Cer + UDP-galactose => H+ + lactoneotetraosylceramide + UDP in the Golgi apparatus. MAR08277 (EC 2.4.1.-), encoded by B3GNT3.
- lactoneotetraosylceramide + UDP-N-acetylglucosamine => H+ + nLc5Cer + UDP in the Golgi apparatus. MAR08278 (EC 2.4.1.-), encoded by B3GNT2.
- nLc5Cer [Golgi apparatus] + UDP-galactose [Golgi apparatus] => H+ [Golgi apparatus] + nLc6Cer [cytosol] + UDP [Golgi apparatus]. MAR08279 (EC 2.4.1.-), encoded by B3GNT3. Closed in the default model.
- nLc5Cer + UDP-galactose => H+ + nLc6Cer + UDP in the Golgi apparatus. UDP-GlcNac:Betagal Beta-1, 3-N-Acetylglucosaminyltransferase 3, Golgi Apparatus, encoded by B3GNT3. PMID 10072769.
- GDP-L-fucose + nLc6Cer => GDP + H+ + VI2Fuc-nLc6 in the Golgi apparatus. MAR08291 (EC 2.4.1.69), encoded by FUT1 or FUT2. Closed in the default model.
- UDP-N-acetyl-D-galactosamine + VI2Fuc-nLc6 => acgalfucgalacglcgal14acglcgalgluside heparan sulfate + H+ + UDP in the Golgi apparatus. MAR08292 (EC 2.4.1.40), encoded by ABO. Closed in the default model.
- acgalfucgalacglcgal14acglcgalgluside heparan sulfate + UDP-galactose => galacgalfucgalacglcgal14acglcgalgluside heparan sulfate + H+ + UDP in the Golgi apparatus. MAR08293 (EC 2.4.1.-), encoded by B3GNT3. Closed in the default model.
- galacgalfucgalacglcgal14acglcgalgluside heparan sulfate + GDP-L-fucose => fucgalacgalfucgalacglcgal14acglcgalgluside heparan sulfate + GDP + H+ in the Golgi apparatus. MAR08294 (EC 2.4.1.69), encoded by FUT1 or FUT2. Closed in the default model.
- fucgalacgalfucgalacglcgal14acglcgalgluside heparan sulfate + UDP-N-acetyl-D-galactosamine => H+ + type IIIAb + UDP in the Golgi apparatus. MAR08295 (EC 2.4.1.40), encoded by ABO. Closed in the default model.
- UDP-galactose + VI2Fuc-nLc6 => galfucgalacglcgal14acglcgalgluside heparan sulfate + H+ + UDP in the Golgi apparatus. MAR08298 (EC 2.4.1.40), encoded by ABO. Closed in the default model.
- GDP-L-fucose + VI2Fuc-nLc6 => fucfucgalacglcgal14acglcgalgluside heparan sulfate + GDP + H+ in the Golgi apparatus. MAR08330 (EC 2.4.1.-), encoded by FUT9. Closed in the default model.
- fucfucgalacglcgal14acglcgalgluside heparan sulfate + GDP-L-fucose => fucfucfucgalacglcgal14acglcgalgluside heparan sulfate + GDP + H+ in the Golgi apparatus. MAR08331 (EC 2.4.1.-), encoded by FUT9. Closed in the default model.
- nLc6Cer + UDP-N-acetylglucosamine => H+ + nLc7Cer + UDP in the Golgi apparatus. MAR08305, encoded by B3GNT2.
- nLc7Cer + UDP-galactose => H+ + nLc8Cer + UDP in the Golgi apparatus. MAR08306 (EC 2.4.1.-), encoded by B3GNT3.
- GDP-L-fucose + nLc8Cer => fucgalacglc13galacglcgal14acglcgalgluside heparan sulfate + GDP + H+ in the Golgi apparatus. MAR08307 (EC 2.4.1.-), encoded by FUT9.
- fucgalacglc13galacglcgal14acglcgalgluside heparan sulfate + GDP-L-fucose => fucfucgalacglc13galacglcgal14acglcgalgluside heparan sulfate + GDP + H+ in the Golgi apparatus. MAR08308 (EC 2.4.1.-), encoded by FUT9.
- fucfucgalacglc13galacglcgal14acglcgalgluside heparan sulfate + GDP-L-fucose => fucfucfucgalacglc13galacglcgal14acglcgalgluside heparan sulfate + GDP + H+ in the Golgi apparatus. MAR08309 (EC 2.4.1.-), encoded by FUT9.
- nLc6Cer + UDP-N-acetylglucosamine => G00077 + H+ + UDP in the Golgi apparatus. MAR08316 (EC 2.4.1.150), encoded by GCNT2. Closed in the default model.
- G00077 [Golgi apparatus] + UDP-galactose [Golgi apparatus] => H+ [cytosol] + iso-nLc8Cer [cytosol] + UDP [Golgi apparatus]. MAR08317 (EC 2.4.1.-), encoded by B3GNT3. Closed in the default model.
- G00077 + UDP-galactose => H+ + UDP + I-Antigen in the Golgi apparatus. UDP-GlcNac:Betagal Beta-1, 3-N-Acetylglucosaminyltransferase 3, Golgi Apparatus, encoded by B3GNT3. PMID 10072769. Closed in the default model.
- 2 GDP-L-fucose + I-Antigen => fucfucgalacglcgalacglcgal14acglcgalgluside heparan sulfate + 2 GDP + 2 H+ in the Golgi apparatus. Galactoside 2-Alpha-L-Fucosyltransferase 1 (EC 2.4.1.69), encoded by FUT1. PMID 2118655. Closed in the default model.
- fucfucgalacglcgalacglcgal14acglcgalgluside heparan sulfate + 2 UDP-galactose => galgalfucfucgalacglcgalacglcgal14acglcgalgluside heparan sulfate + 2 H+ + 2 UDP in the Golgi apparatus. MAR08302 (EC 2.4.1.40), encoded by ABO. Closed in the default model.
- GDP-L-fucose + nLc6Cer => GDP + H+ + V3Fuc-nLc6Cer in the Golgi apparatus. MAR08332 (EC 2.4.1.-), encoded by FUT9. Closed in the default model.
- GDP-L-fucose + V3Fuc-nLc6Cer => fucfuc132galacglcgal14acglcgalgluside heparan sulfate + GDP + H+ in the Golgi apparatus. MAR08333 (EC 2.4.1.-), encoded by FUT9. Closed in the default model.
- GDP-L-fucose + nLc6Cer => GDP + H+ + III3Fuc-nLc6Cer in the Golgi apparatus. MAR08334 (EC 2.4.1.-), encoded by FUT9. Closed in the default model.
- CMP-N-acetylneuraminate + nLc6Cer => CMP + H+ + VI3NeuAc-nLc6Cer in the Golgi apparatus. MAR08337 (EC 2.4.99.10), encoded by ST3GAL6. Closed in the default model.
- GDP-L-fucose + lactoneotetraosylceramide => GDP + H+ + type II H glycolipid in the Golgi apparatus. MAR08280 (EC 2.4.1.69), encoded by FUT1 or FUT2. Closed in the default model.
- type II H glycolipid + UDP-galactose => galfuc12gal14acglcgalgluside heparan sulfate + H+ + UDP in the Golgi apparatus. MAR08281 (EC 2.4.1.40), encoded by ABO. Closed in the default model.
- type II H glycolipid + UDP-N-acetyl-D-galactosamine => acgalfuc12gal14acglcgalgluside heparan sulfate + H+ + UDP in the Golgi apparatus. MAR08284 (EC 2.4.1.40), encoded by ABO. Closed in the default model.
- acgalfuc12gal14acglcgalgluside heparan sulfate + UDP-galactose => galacgalfuc12gal14acglcgalgluside heparan sulfate + H+ + UDP in the Golgi apparatus. MAR08285 (EC 2.4.1.-), encoded by B3GNT3. Closed in the default model.
- galacgalfuc12gal14acglcgalgluside heparan sulfate + GDP-L-fucose => GDP + H+ + type III H glycolipid in the Golgi apparatus. MAR08286 (EC 2.4.1.69), encoded by FUT1 or FUT2. Closed in the default model.
- type III H glycolipid + UDP-N-acetyl-D-galactosamine => H+ + type III A glycolipid + UDP in the Golgi apparatus. MAR08288 (EC 2.4.1.40), encoded by ABO. Closed in the default model.
- GDP-L-fucose + type II H glycolipid => GDP + glycolipid + H+ in the Golgi apparatus. MAR08287 (EC 2.4.1.-), encoded by FUT9. Closed in the default model.
- GDP-L-fucose + type II H glycolipid => GDP + H+ + Ley Glycolipid in the Golgi apparatus. Alpha- (1, 3)-Fucosyltransferase (EC 2.4.1.152), encoded by FUT9. PMID 10386598. Closed in the default model.
- GDP-L-fucose + lactoneotetraosylceramide => GDP + H+ + lacto-N-fucopentaosyl-III-ceramide in the Golgi apparatus. MAR08322 (EC 2.4.1.-), encoded by FUT9. Closed in the default model.
- CMP-N-acetylneuraminate + lactoneotetraosylceramide => CMP + H+ + sialyl-3-paragloboside in the Golgi apparatus. MAR08325 (EC 2.4.99.10), encoded by ST3GAL6. Closed in the default model.
- GDP-L-fucose + sialyl-3-paragloboside => GDP + H+ + IV3NeuAc,III3Fuc-nLc4Cer in the Golgi apparatus. MAR08326 (EC 2.4.1.-), encoded by FUT9. Closed in the default model.
- CMP-N-acetylneuraminate + sialyl-3-paragloboside => 3,8-LD1 + CMP + H+ in the Golgi apparatus. MAR08327 (EC 2.4.99.-), encoded by ST8SIA5. Closed in the default model.

Genes: FUT1, FUT2, ABO, FUT5, FUT6, FUT3, B3GNT5, B3GALT5, B3GNT3, B3GNT2, FUT9, GCNT2, ST3GAL4, ST3GAL3, ST3GAL6, ST8SIA5

Subsystem: Blood group biosynthesis